Cardiolipin Biosynthesis CL(i-13:0/18:0/19:0/24:0) (PW241819)

Organism: Homo sapiens
Category: Metabolic

Reactions among these elements
1. Dihydroxyacetone phosphate + NADH => Glycerol 3-phosphate + NAD; catalysed by Glycerol-3-phosphate dehydrogenase [NAD(+)], cytoplasmic (GPD1)
2. Isotridecanoyl-CoA + Glycerol 3-phosphate => Coenzyme A + LysoPA(i-13:0/0:0); catalysed by Glycerol-3-phosphate acyltransferase (GPAM)

Proteins
Glycerol-3-phosphate dehydrogenase [NAD(+)], cytoplasmic (GPD1, P21695); 1-Acyl-sn-glycerol-3-phosphate acyltransferase epsilon (AGPAT5, Q9NUQ2); Phosphatidate cytidylyltransferase 2 (CDS2, O95674); CDP-diacylglycerol--glycerol-3-phosphate 3-phosphatidyltransferase, mitochondrial (PGS1, Q32NB8); Phosphatidylglycerophosphatase and protein-tyrosine phosphatase 1 (PTPMT1, Q8WUK0); Cardiolipin synthase (CRLS1, Q9UJA2); Glycerol-3-phosphate acyltransferase

Genes in the diagram
GPAM

Metabolites
Coenzyme A; Cytidine monophosphate; Cytidine triphosphate; Dihydroxyacetone phosphate; Glycerol 3-phosphate; Hydrogen Ion; Isotridecanoyl-CoA; LysoPA(i-13:0/0:0); NAD; NADH; PG(16:0/16:0); Phosphate; Pyrophosphate; Stearoyl-CoA; Water

Description
Cardiolipin (CL) is an important component of the inner mitochondrial membrane where it constitutes about 20% of the total lipid composition. It is essential for the optimal function of numerous enzymes that are involved in mitochondrial energy metabolism (Wikipedia). Cardiolipin biosynthesis occurs mainly in the mitochondria, but there also exists an alternative synthesis route for CDP-diacylglycerol that takes place in the endoplasmic reticulum. This second route may supplement this pathway. All membrane-localized enzymes are coloured dark green in the image. First, dihydroxyacetone phosphate (or glycerone phosphate) from glycolysis is used by the cytosolic enzyme glycerol-3-phosphate dehydrogenase [NAD(+)] to synthesize sn-glycerol 3-phosphate. Second, the mitochondrial outer membrane enzyme glycerol-3-phosphate acyltransferase esterifies an acyl-group to the sn-1 position of sn-glycerol 3-phosphate to form 1-acyl-sn-glycerol 3-phosphate (lysophosphatidic acid or LPA). Third, the enzyme 1-acyl-sn-glycerol-3-phosphate acyltransferase converts LPA into phosphatidic acid (PA or 1,2-diacyl-sn-glycerol 3-phosphate) by esterifying an acyl-group to the sn-2 position of the glycerol backbone. PA is then transferred to the inner mitochondrial membrane to continue cardiolipin synthesis. Fourth, magnesium-dependent phosphatidate cytidylyltransferase catalyzes the conversion of PA into CDP-diacylglycerol. Fifth, CDP-diacylglycerol--glycerol-3-phosphate 3-phosphatidyltransferase synthesizes phosphatidylglycerophosphate (PGP). Sixth, phosphatidylglycerophosphatase and protein-tyrosine phosphatase dephosphorylates PGP to form phosphatidylglycerol (PG). Last, cardiolipin synthase catalyzes the synthesis of cardiolipin by transferring a phosphatidyl group from a second CDP-diacylglycerol to PG. It requires a divalent metal cation cofactor.

References
PMID 16678169, PMID 21173190, PMID 22409430, PMID 16460752